Pathway: Sphingolipid metabolism - Synechococcus sp. WH 8109
KEGG pathway syh00600
Organism: Synechococcus sp. WH 8109 (Prokaryotes > Bacteria > Cyanobacteriota > Synechococcus)
Projected from a reference pathway through KEGG orthologs, so not all of it need apply to this organism.
Class: Metabolism > Lipid metabolism

Reactions:
- Glucosylceramide => N-Acylsphingosine. Glucosylceramide + H2O <=> D-Glucose + N-Acylsphingosine (R01498, EC 3.2.1.45). Catalysed by non-lysosomal glucosylceramidase: Syncc8109_1822.
- D-Glucosylsphingosine => Sphingosine. D-Glucosylsphingosine + H2O <=> D-Glucose + Sphingosine (R13178, EC 3.2.1.45). Catalysed by non-lysosomal glucosylceramidase: Syncc8109_1822.
